940296.3 (emmamglass/PATHGENN): Pantothenate and CoA biosynthesis
Organism: Neisseria gonorrhoeae TCDC-NG08107
11 reactions and 10 genes.
The model file names no subsystems; reactions are grouped by the subsystem or pathway that their identifiers have in BiGG, VMH, KEGG or MetaCyc, so a group may be only a fragment of its pathway.
Identifiers like rub:GBA63_11955 are KEGG genes, often of other species, which seem to stand in for this genome's matching genes.

1. Acetolactate Synthase, EC 2.2.1.6
   2 Pyruvate + H+ => CO2 + ALCTT  (cytosol)
   Genes: rub:GBA63_11955 or ngk:NGK_0273 or nme:NMB1576

2. 2,3-Dihydroxy-3-Methylbutanoate:Nadp+ Oxidoreductase (Isomerizing), EC 1.1.1.86
   NADPH + H+ + ALCTT <=> 2,3-Dihydroxy-isovalerate + NADP  (cytosol)
   Genes: ngo:NGO1233

3. 2,3-Dihydroxy-3-methylbutanoate hydro-lyase, EC 4.2.1.9
   2,3-Dihydroxy-isovalerate => H2O + 3-Methyl-2-oxobutanoate  (cytosol)
   Genes: ngk:NGK_0999

4. 3-CH3-2-OXOBUTANOATE-OH-CH3-XFER-RXN, EC 2.1.2.11
   H2O + 3-Methyl-2-oxobutanoate + 5-10-Methylenetetrahydrofolate <=> 2-Dehydropantoate + Tetrahydrofolate  (cytosol)
   Genes: ngo:NGO0436

5. ATP:pantothenate 4'-phosphotransferase, EC 2.7.1.33
   PAN + ATP <=> 4-phosphopantothenate + ADP + H+  (cytosol)
   Genes: ngk:NGK_2238

6. ATP:pantothenate 4'-phosphotransferase, EC 2.7.1.33
   N-Pantothenoylcysteine + ATP <=> (R)-4'-Phosphopantothenoyl-L-cysteine + ADP + H+  (cytosol)
   Genes: ngk:NGK_2238

7. CoA:apo-[acyl-carrier-protein] pantetheinephosphotransferase, EC 2.7.8.-, 2.7.8.7
   apo-ACP + CoA <=> Adenosine 3-5-bisphosphate + ACP  (cytosol)
   Genes: ngo:NGO1507

8. N-((R)-Pantothenoyl)-L-cysteine carboxy-lyase, EC 4.1.1.30
   N-Pantothenoylcysteine + H+ => CO2 + Pantetheine  (cytosol)

9. ATP:pantothenate 4'-phosphotransferase, EC 2.7.1.33, 2.7.1.34
   Pantetheine + ATP <=> Phosphopantetheine + ADP + H+  (cytosol)
   Genes: ngk:NGK_2238

10. Pantetheine-Phosphate Adenylyltransferase, EC 2.7.7.3
   Phosphopantetheine + ATP => Dephospho-CoA + PPi  (cytosol)
   Genes: ngk:NGK_2547

11. Dephospho-Coa Kinase, EC 2.7.1.24
   ATP + Dephospho-CoA => ADP + CoA + H+  (cytosol)
   Genes: ngk:NGK_2058

Genes: rub:GBA63_11955, ngk:NGK_0273, nme:NMB1576, ngo:NGO0436, ngk:NGK_2547, ngo:NGO1233, ngk:NGK_2058, ngk:NGK_2238, ngk:NGK_0999, ngo:NGO1507